Pathway: Peptidoglycan biosynthesis - Azotobacter vinelandii CA6
KEGG pathway avd00550
Organism: Azotobacter vinelandii CA6 (Prokaryotes > Bacteria > other Gammaproteobacteria > Azotobacter)
Projected from a reference pathway through KEGG orthologs, so not all of it need apply to this organism.
Class: Metabolism > Glycan biosynthesis and metabolism

[Reactions]
- UDP-N-acetyl-alpha-D-glucosamine => UDP-N-acetyl-3-(1-carboxyvinyl)-D-glucosamine. Phosphoenolpyruvate + UDP-N-acetyl-alpha-D-glucosamine <=> UDP-N-acetyl-3-(1-carboxyvinyl)-D-glucosamine + Orthophosphate (R00660, EC 2.5.1.7). Catalysed by UDP-N-acetylglucosamine 1-carboxyvinyltransferase: murA (AvCA6_12910).
- UDP-N-acetyl-3-(1-carboxyvinyl)-D-glucosamine => UDP-N-acetylmuramate. UDP-N-acetylmuramate + NAD+ <=> UDP-N-acetyl-3-(1-carboxyvinyl)-D-glucosamine + NADH + H+ (R03191, EC 1.3.1.98). Catalysed by UDP-N-acetylmuramate dehydrogenase: murB (AvCA6_14800).
- UDP-N-acetylmuramate => UDP-N-acetylmuramoyl-L-alanine. ATP + UDP-N-acetylmuramate + L-Alanine <=> ADP + Orthophosphate + UDP-N-acetylmuramoyl-L-alanine (R03193, EC 6.3.2.8). Catalysed by UDP-N-acetylmuramate--alanine ligase: murC (AvCA6_13260).
- UDP-N-acetylmuramoyl-L-alanine => UDP-N-acetylmuramoyl-L-alanyl-D-glutamate. ATP + UDP-N-acetylmuramoyl-L-alanine + D-Glutamate <=> ADP + Orthophosphate + UDP-N-acetylmuramoyl-L-alanyl-D-glutamate (R02783, EC 6.3.2.9). Catalysed by UDP-N-acetylmuramoylalanine--D-glutamate ligase: murD (AvCA6_13230).
- UDP-N-acetylmuramoyl-L-alanyl-gamma-D-glutamyl-L-lysine + D-Alanyl-D-alanine => UDPMurNAc(oyl-L-Ala-D-gamma-Glu-L-Lys-D-Ala-D-Ala). ATP + UDP-N-acetylmuramoyl-L-alanyl-gamma-D-glutamyl-L-lysine + D-Alanyl-D-alanine <=> ADP + Orthophosphate + UDPMurNAc(oyl-L-Ala-D-gamma-Glu-L-Lys-D-Ala-D-Ala) (R04573, EC 6.3.2.10). Catalysed by UDP-N-acetylmuramoyl-tripeptide--D-alanyl-D-alanine ligase: murF (AvCA6_13210).
- UDPMurNAc(oyl-L-Ala-D-gamma-Glu-L-Lys-D-Ala-D-Ala) + di-trans,poly-cis-Undecaprenyl phosphate => MurAc(oyl-L-Ala-D-gamma-Glu-L-Lys-D-Ala-D-Ala)-diphospho-undecaprenol. UDPMurNAc(oyl-L-Ala-D-gamma-Glu-L-Lys-D-Ala-D-Ala) + di-trans,poly-cis-Undecaprenyl phosphate <=> UMP + MurAc(oyl-L-Ala-D-gamma-Glu-L-Lys-D-Ala-D-Ala)-diphospho-undecaprenol (R05629, EC 2.7.8.13). Catalysed by phospho-N-acetylmuramoyl-pentapeptide-transferase: mraY (AvCA6_13220).
- MurAc(oyl-L-Ala-D-gamma-Glu-L-Lys-D-Ala-D-Ala)-diphospho-undecaprenol => Undecaprenyl-diphospho-N-acetylmuramoyl-(N-acetylglucosamine)-L-alanyl-gamma-D-glutamyl-L-lysyl-D-alanyl-D-alanine. MurAc(oyl-L-Ala-D-gamma-Glu-L-Lys-D-Ala-D-Ala)-diphospho-undecaprenol + UDP-N-acetyl-alpha-D-glucosamine <=> Undecaprenyl-diphospho-N-acetylmuramoyl-(N-acetylglucosamine)-L-alanyl-gamma-D-glutamyl-L-lysyl-D-alanyl-D-alanine + UDP (R05662, EC 2.4.1.227). Catalysed by UDP-N-acetylglucosamine--N-acetylmuramyl-(pentapeptide) pyrophosphoryl-undecaprenol N-acetylglucosamine transferase: murG (AvCA6_13250).
- UDP-N-acetylmuramoyl-L-alanyl-D-glutamate => UDP-N-acetylmuramoyl-L-alanyl-gamma-D-glutamyl-meso-2,6-diaminopimelate. ATP + UDP-N-acetylmuramoyl-L-alanyl-D-glutamate + meso-2,6-Diaminoheptanedioate <=> ADP + Orthophosphate + UDP-N-acetylmuramoyl-L-alanyl-gamma-D-glutamyl-meso-2,6-diaminopimelate (R02788, EC 6.3.2.13). Catalysed by UDP-N-acetylmuramoyl-L-alanyl-D-glutamate--2,6-diaminopimelate ligase: murE (AvCA6_13200).
- UDP-N-acetylmuramoyl-L-alanyl-gamma-D-glutamyl-meso-2,6-diaminopimelate + D-Alanyl-D-alanine => UDP-N-acetylmuramoyl-L-alanyl-D-glutamyl-6-carboxy-L-lysyl-D-alanyl-D-alanine. ATP + UDP-N-acetylmuramoyl-L-alanyl-gamma-D-glutamyl-meso-2,6-diaminopimelate + D-Alanyl-D-alanine <=> ADP + Orthophosphate + UDP-N-acetylmuramoyl-L-alanyl-D-glutamyl-6-carboxy-L-lysyl-D-alanyl-D-alanine (R04617, EC 6.3.2.10). Catalysed by UDP-N-acetylmuramoyl-tripeptide--D-alanyl-D-alanine ligase: murF.
- UDP-N-acetylmuramoyl-L-alanyl-D-glutamyl-6-carboxy-L-lysyl-D-alanyl-D-alanine + di-trans,poly-cis-Undecaprenyl phosphate => Undecaprenyl-diphospho-N-acetylmuramoyl-L-alanyl-D-glutamyl-meso-2,6-diaminopimeloyl-D-alanyl-D-alanine. UDP-N-acetylmuramoyl-L-alanyl-D-glutamyl-6-carboxy-L-lysyl-D-alanyl-D-alanine + di-trans,poly-cis-Undecaprenyl phosphate <=> UMP + Undecaprenyl-diphospho-N-acetylmuramoyl-L-alanyl-D-glutamyl-meso-2,6-diaminopimeloyl-D-alanyl-D-alanine (R05630, EC 2.7.8.13). Catalysed by phospho-N-acetylmuramoyl-pentapeptide-transferase: mraY.
- Undecaprenyl-diphospho-N-acetylmuramoyl-L-alanyl-D-glutamyl-meso-2,6-diaminopimeloyl-D-alanyl-D-alanine => Undecaprenyl-diphospho-N-acetylmuramoyl-(N-acetylglucosamine)-L-alanyl-D-glutamyl-meso-2,6-diaminopimeloyl-D-alanyl-D-alanine. Undecaprenyl-diphospho-N-acetylmuramoyl-L-alanyl-D-glutamyl-meso-2,6-diaminopimeloyl-D-alanyl-D-alanine + UDP-N-acetyl-alpha-D-glucosamine <=> Undecaprenyl-diphospho-N-acetylmuramoyl-(N-acetylglucosamine)-L-alanyl-D-glutamyl-meso-2,6-diaminopimeloyl-D-alanyl-D-alanine + UDP (R05032, EC 2.4.1.227). Catalysed by UDP-N-acetylglucosamine--N-acetylmuramyl-(pentapeptide) pyrophosphoryl-undecaprenol N-acetylglucosamine transferase: murG.
- UDP-N-acetyl-3-(1-carboxyvinyl)-D-glucosamine => UDP-N-acetylmuramate. UDP-N-acetylmuramate + NADP+ <=> UDP-N-acetyl-3-(1-carboxyvinyl)-D-glucosamine + NADPH + H+ (R03192, EC 1.3.1.98). Catalysed by UDP-N-acetylmuramate dehydrogenase: murB.
- D-Alanine <=> D-Alanyl-D-alanine. ATP + 2 D-Alanine <=> ADP + Orthophosphate + D-Alanyl-D-alanine (R01150, EC 6.3.2.4). Catalysed by D-alanine-D-alanine ligase: ddl (AvCA6_13270).
- trans,trans-Farnesyl diphosphate => di-trans,poly-cis-Undecaprenyl diphosphate. trans,trans-Farnesyl diphosphate + 8 Isopentenyl diphosphate <=> di-trans,poly-cis-Undecaprenyl diphosphate + 8 Diphosphate (R06447, EC 2.5.1.31). Catalysed by undecaprenyl diphosphate synthase: uppS (AvCA6_38950).
- di-trans,poly-cis-Undecaprenyl diphosphate => di-trans,poly-cis-Undecaprenyl phosphate. di-trans,poly-cis-Undecaprenyl diphosphate + H2O <=> di-trans,poly-cis-Undecaprenyl phosphate + Orthophosphate (R05627, EC 3.6.1.27). Catalysed by undecaprenyl-diphosphatase: AvCA6_28720.

[Other genes on the map]
- mtgA (AvCA6_02950): monofunctional biosynthetic peptidoglycan transglycosylase [K03814; EC 2.4.99.28]
- ponA (AvCA6_45310): Penicillin binding protein 1A [K05366; EC 2.4.99.28, 3.4.16.4]
- mrcB (AvCA6_42560): penicillin-binding protein 1B [K05365; EC 2.4.99.28, 3.4.16.4]
- AvCA6_08390: Peptidoglycan glycosyltransferase [K05515; EC 3.4.16.4]
- ftsI (AvCA6_13190): Penicilin-binding Protein 3 [K03587; EC 3.4.16.4]
- dacA (AvCA6_08430): D-Alanyl-D-Alanine carboxypeptidase [K07258; EC 3.4.16.4]
- dacB (AvCA6_18940): D-alanyl-D-alanine carboxypeptidase/D-alanyl-D-alanine-endopeptidase [K07259; EC 3.4.16.4, 3.4.21.-]
